eciML1515 (ecModels, model): Reactions with no subsystem (part 15 of 15)
Organism: Escherichia coli str. K-12 substr. MG1655
3793 reactions and 1259 genes.

3391. prot_P38038_exchange
   -> prot_P38038  (cytosol)
   Genes: cysJ

3392. prot_P38051_exchange
   -> prot_P38051  (cytosol)
   Genes: menF

3393. prot_P38135_exchange
   -> prot_P38135  (cytosol)
   Genes: fadK

3394. prot_P38489_exchange
   -> prot_P38489  (cytosol)
   Genes: nfsB

3395. Dihydropteridine reductase (No1)
   3 H+ + NADPH + 6,7-Dihydropteridine + 1.3889e-05 prot_P38489 -> 5,6,7,8-tetrahydropteridine + NADP  (cytosol)
   Genes: nfsB

3396. Dihydropteridine reductase (NADH) (No1)
   3 H+ + 6,7-Dihydropteridine + NADH + 9.9206e-07 prot_P38489 -> NAD+ + 5,6,7,8-tetrahydropteridine  (cytosol)
   Genes: nfsB

3397. prot_P39160_exchange
   -> prot_P39160  (cytosol)
   Genes: uxuB

3398. prot_P39172_exchange
   -> prot_P39172  (cytosol)
   Genes: znuA

3399. prot_P39176_exchange
   -> prot_P39176  (cytosol)
   Genes: ldtA

3400. prot_P39208_exchange
   -> prot_P39208  (cytosol)
   Genes: idnK

3401. prot_P39265_exchange
   -> prot_P39265  (cytosol)
   Genes: alsB

3402. prot_P39280_exchange
   -> prot_P39280  (cytosol)
   Genes: epmB

3403. prot_P39286_exchange
   -> prot_P39286  (cytosol)
   Genes: rsgA

3404. Nucleoside-triphosphatase (ITP) (No1)
   1.8618e-07 prot_P39286 + pmet_NTP10 -> H+ + Phosphate + IDP  (cytosol)
   Genes: rsgA

3405. Adentylate kinase (ITP) (reversible) (No1)
   ADP + IDP + 3.5476e-07 prot_P69441 -> ITP + AMP  (cytosol)
   Genes: adk

3406. Adentylate kinase (ITP) (No1)
   ITP + AMP + 2.9476e-07 prot_P69441 -> ADP + IDP  (cytosol)
   Genes: adk

3407. Nucleoside triphosphate pyrophosphorylase (itp) (No1)
   H2O + ITP + 2.753e-07 prot_P52061 -> H+ + IMP + Diphosphate  (cytosol)
   Genes: rdgB

3408. Nucleoside-triphosphatase (ITP) (arm)
   H2O + ITP -> pmet_NTP10  (cytosol)
   Genes: rsgA or yjjX

3409. Nucleoside-triphosphatase (ITP) (No2)
   pmet_NTP10 + 1.8618e-07 prot_P39411 -> H+ + Phosphate + IDP  (cytosol)
   Genes: yjjX

3410. prot_P39300_exchange
   -> prot_P39300  (cytosol)
   Genes: ulaG

3411. prot_P39301_exchange
   -> prot_P39301  (cytosol)
   Genes: ulaA

3412. prot_P39304_exchange
   -> prot_P39304  (cytosol)
   Genes: ulaD

3413. prot_P39305_exchange
   -> prot_P39305  (cytosol)
   Genes: ulaE

3414. prot_P39306_exchange
   -> prot_P39306  (cytosol)
   Genes: ulaF

3415. prot_P39325_exchange
   -> prot_P39325  (cytosol)
   Genes: ytfQ

3416. prot_P39328_exchange
   -> prot_P39328  (cytosol)
   Genes: ytfT

3417. prot_P39346_exchange
   -> prot_P39346  (cytosol)
   Genes: idnD

3418. prot_P39358_exchange
   -> prot_P39358  (cytosol)
   Genes: yjhG

3419. prot_P39359_exchange
   -> prot_P39359  (cytosol)
   Genes: yjhH

3420. prot_P39400_exchange
   -> prot_P39400  (cytosol)
   Genes: lgoD

3421. L-galactonate oxidoreductase (No1)
   NAD+ + L-Galactonate + 9.6451e-07 prot_P39400 -> H+ + D-Tagaturonate + NADH  (cytosol)
   Genes: lgoD

3422. prot_P39411_exchange
   -> prot_P39411  (cytosol)
   Genes: yjjX

3423. Nucleoside-triphosphatase (XTP) (No1)
   XTP + H2O + 2.753e-07 prot_P39411 -> H+ + Phosphate + XDP  (cytosol)
   Genes: yjjX

3424. Nucleoside-triphosphatase (dITP) (No1)
   DITP(4-) + H2O + 1.8618e-07 prot_P39411 -> H+ + Phosphate + DIDP; 2'-deoxyinosine-5'-diphosphate(3-)  (cytosol)
   Genes: yjjX

3425. prot_P39451_exchange
   -> prot_P39451  (cytosol)
   Genes: adhP

3426. prot_P39452_exchange
   -> prot_P39452  (cytosol)
   Genes: nrdE

3427. prot_P39829_exchange
   -> prot_P39829  (cytosol)
   Genes: garD

3428. Galactarate dehydratase (No1)
   D-Galactarate + 1.2626e-05 prot_P39829 -> 5-Dehydro-4-deoxy-D-glucarate + H2O  (cytosol)
   Genes: garD

3429. prot_P39831_exchange
   -> prot_P39831  (cytosol)
   Genes: ydfG

3430. prot_P39832_exchange
   -> prot_P39832  (cytosol)
   Genes: znuB

3431. prot_P40191_exchange
   -> prot_P40191  (cytosol)
   Genes: pdxK

3432. Pyridoxamine kinase (No1)
   Pyridoxamine + ATP + 0.00039683 prot_P40191 -> H+ + ADP + Pyridoxamine 5'-phosphate  (cytosol)
   Genes: pdxK

3433. prot_P40874_exchange
   -> prot_P40874  (cytosol)
   Genes: solA

3434. Sarcosine oxidase (No1)
   O2 + H2O + Sarcosine + 2.2584e-07 prot_P40874 -> Formaldehyde + Glycine + Hydrogen peroxide  (cytosol)
   Genes: solA

3435. N-methyltryptophan oxidase (No1)
   O2 + N-Methyltryptophan + H2O + 2.2584e-07 prot_P40874 -> Formaldehyde + L-Tryptophan + Hydrogen peroxide  (cytosol)
   Genes: solA

3436. prot_P41052_exchange
   -> prot_P41052  (cytosol)
   Genes: mltB

3437. prot_P41409_exchange
   -> prot_P41409  (cytosol)
   Genes: rihA

3438. prot_P42588_exchange
   -> prot_P42588  (cytosol)
   Genes: patA

3439. prot_P42604_exchange
   -> prot_P42604  (cytosol)
   Genes: uxaA

3440. prot_P42630_exchange
   -> prot_P42630  (cytosol)
   Genes: tdcG

3441. prot_P42632_exchange
   -> prot_P42632  (cytosol)
   Genes: tdcE

3442. prot_P43337_exchange
   -> prot_P43337  (cytosol)
   Genes: nudL

3443. prot_P43341_exchange
   -> prot_P43341  (cytosol)
   Genes: lpxH

3444. prot_P45395_exchange
   -> prot_P45395  (cytosol)
   Genes: kdsD

3445. prot_P45425_exchange
   -> prot_P45425  (cytosol)
   Genes: nanK

3446. prot_P45541_exchange
   -> prot_P45541  (cytosol)
   Genes: frlC

3447. Fructoselysine 3-epimerase (No1)
   Psicoselysine + 1.2626e-08 prot_P45541 -> Fructoselysine  (cytosol)
   Genes: frlC

3448. Fructoselysine Kinase (No1)
   ATP + Fructoselysine + 4.4803e-06 prot_P45543 -> Fructoselysine Phosphate + H+ + ADP  (cytosol)
   Genes: frlD

3449. Fructoselysine 3-epimerase (reversible) (No1)
   Fructoselysine + 1.2626e-08 prot_P45541 -> Psicoselysine  (cytosol)
   Genes: frlC

3450. prot_P45543_exchange
   -> prot_P45543  (cytosol)
   Genes: frlD

3451. prot_P45563_exchange
   -> prot_P45563  (cytosol)
   Genes: xapA

3452. prot_P45568_exchange
   -> prot_P45568  (cytosol)
   Genes: dxr

3453. prot_P45578_exchange
   -> prot_P45578  (cytosol)
   Genes: luxS

3454. prot_P45799_exchange
   -> prot_P45799  (cytosol)
   Genes: nudE

3455. prot_P46022_exchange
   -> prot_P46022  (cytosol)
   Genes: mtgA

3456. prot_P46859_exchange
   -> prot_P46859  (cytosol)
   Genes: gntK

3457. prot_P46883_exchange
   -> prot_P46883  (cytosol)
   Genes: tynA

3458. prot_P46891_exchange
   -> prot_P46891  (cytosol)
   Genes: cof

3459. prot_P46923_exchange
   -> prot_P46923  (cytosol)
   Genes: torZ

3460. prot_P50457_exchange
   -> prot_P50457  (cytosol)
   Genes: puuE

3461. prot_P51020_exchange
   -> prot_P51020  (cytosol)
   Genes: mhpE

3462. prot_P51025_exchange
   -> prot_P51025  (cytosol)
   Genes: frmB

3463. prot_P51981_exchange
   -> prot_P51981  (cytosol)
   Genes: ycjG

3464. L-alanyl-gamma-glutamate epimerase (No1)
   L-alanine-D-glutamate + 1.634e-05 prot_P51981 -> L-alanine-L-glutamate  (cytosol)
   Genes: ycjG

3465. L-alanyl-gamma-glutamate epimerase (reversible) (No1)
   L-alanine-L-glutamate + 1.634e-05 prot_P51981 -> L-alanine-D-glutamate  (cytosol)
   Genes: ycjG

3466. prot_P52005_exchange
   -> prot_P52005  (cytosol)
   Genes: torY

3467. prot_P52006_exchange
   -> prot_P52006  (cytosol)
   Genes: nudI

3468. prot_P52043_exchange
   -> prot_P52043  (cytosol)
   Genes: scpC

3469. prot_P52045_exchange
   -> prot_P52045  (cytosol)
   Genes: scpB

3470. prot_P52061_exchange
   -> prot_P52061  (cytosol)
   Genes: rdgB

3471. Nucleoside triphosphate pyrophosphorylase (ditp) (No1)
   DITP(4-) + H2O + 2.753e-07 prot_P52061 -> H+ + DIMP C10H12N4O7P + Diphosphate  (cytosol)
   Genes: rdgB

3472. 5'-nucleotidase (dIMP) (arm)
   DIMP C10H12N4O7P + H2O -> pmet_NTD12  (cytosol)
   Genes: umpG or yfbR or yrfG or yfdR

3473. 5'-nucleotidase (dIMP) (No2)
   0.00049603 prot_P76491 + pmet_NTD12 -> Phosphate + Deoxyinosine  (cytosol)
   Genes: yfbR

3474. 5'-nucleotidase (dIMP) (No3)
   3.6695e-07 prot_P64636 + pmet_NTD12 -> Phosphate + Deoxyinosine  (cytosol)
   Genes: yrfG

3475. 5'-nucleotidase (dIMP) (No4)
   3.6695e-07 prot_P76514 + pmet_NTD12 -> Phosphate + Deoxyinosine  (cytosol)
   Genes: yfdR

3476. Nucleoside triphosphate pyrophosphorylase (xtp) (No1)
   XTP + H2O + 2.753e-07 prot_P52061 -> H+ + Diphosphate + Xanthosine 5'-phosphate  (cytosol)
   Genes: rdgB

3477. prot_P52073_exchange
   -> prot_P52073  (cytosol)
   Genes: glcE

3478. prot_P52074_exchange
   -> prot_P52074  (cytosol)
   Genes: glcF

3479. prot_P52086_exchange
   -> prot_P52086  (cytosol)
   Genes: cobC

3480. prot_P52094_exchange
   -> prot_P52094  (cytosol)
   Genes: hisQ

3481. prot_P52095_exchange
   -> prot_P52095  (cytosol)
   Genes: ldcC

3482. prot_P52643_exchange
   -> prot_P52643  (cytosol)
   Genes: ldhA

3483. prot_P52647_exchange
   -> prot_P52647  (cytosol)
   Genes: ydbK

3484. prot_P52697_exchange
   -> prot_P52697  (cytosol)
   Genes: pgl

3485. prot_P54745_exchange
   -> prot_P54745  (cytosol)
   Genes: mngA

3486. prot_P54746_exchange
   -> prot_P54746  (cytosol)
   Genes: mngB

3487. 2-O-alpha-mannosyl-6-phosphate-D-glycerate hydrolase (No1)
   2(alpha-D-Mannosyl-6-phosphate)-D-glycerate + H2O + 1.8519e-07 prot_P54746 -> (R)-Glycerate + D-Mannose 6-phosphate  (cytosol)
   Genes: mngB

3488. prot_P55734_exchange
   -> prot_P55734  (cytosol)
   Genes: ygaP

3489. prot_P56100_exchange
   -> prot_P56100  (cytosol)
   Genes: cydX

3490. prot_P56258_exchange
   -> prot_P56258  (cytosol)
   Genes: wecF

3491. prot_P56579_exchange
   -> prot_P56579  (cytosol)
   Genes: srlA

3492. prot_P56580_exchange
   -> prot_P56580  (cytosol)
   Genes: srlE

3493. prot_P60472_exchange
   -> prot_P60472  (cytosol)
   Genes: ispU

3494. prot_P60546_exchange
   -> prot_P60546  (cytosol)
   Genes: gmk

3495. Guanylate kinase (GMP:ATP) (reversible) (No1)
   ADP + GDP + 1.3291e-06 prot_P60546 -> ATP + GMP  (cytosol)
   Genes: gmk

3496. prot_P60560_exchange
   -> prot_P60560  (cytosol)
   Genes: guaC

3497. prot_P60595_exchange
   -> prot_P60595  (cytosol)
   Genes: hisH

3498. prot_P60651_exchange
   -> prot_P60651  (cytosol)
   Genes: speB

3499. prot_P60664_exchange
   -> prot_P60664  (cytosol)
   Genes: hisF

3500. prot_P60716_exchange
   -> prot_P60716  (cytosol)
   Genes: lipA

3501. prot_P60720_exchange
   -> prot_P60720  (cytosol)
   Genes: lipB

3502. prot_P60752_exchange
   -> prot_P60752  (cytosol)
   Genes: msbA

3503. prot_P60757_exchange
   -> prot_P60757  (cytosol)
   Genes: hisG

3504. prot_P60782_exchange
   -> prot_P60782  (cytosol)
   Genes: plsY

3505. prot_P60932_exchange
   -> prot_P60932  (cytosol)
   Genes: bacA

3506. prot_P61517_exchange
   -> prot_P61517  (cytosol)
   Genes: can

3507. prot_P61714_exchange
   -> prot_P61714  (cytosol)
   Genes: ribE

3508. prot_P61887_exchange
   -> prot_P61887  (cytosol)
   Genes: rffH

3509. prot_P61889_exchange
   -> prot_P61889  (cytosol)
   Genes: mdh

3510. prot_P61949_exchange
   -> prot_P61949  (cytosol)
   Genes: fldA

3511. prot_P62601_exchange
   -> prot_P62601  (cytosol)
   Genes: treF

3512. prot_P62615_exchange
   -> prot_P62615  (cytosol)
   Genes: ispE

3513. prot_P62617_exchange
   -> prot_P62617  (cytosol)
   Genes: ispF

3514. prot_P62620_exchange
   -> prot_P62620  (cytosol)
   Genes: ispG

3515. prot_P62623_exchange
   -> prot_P62623  (cytosol)
   Genes: ispH

3516. prot_P62707_exchange
   -> prot_P62707  (cytosol)
   Genes: gpmA

3517. prot_P63224_exchange
   -> prot_P63224  (cytosol)
   Genes: gmhA

3518. prot_P63228_exchange
   -> prot_P63228  (cytosol)
   Genes: gmhB

3519. prot_P63883_exchange
   -> prot_P63883  (cytosol)
   Genes: amiC

3520. prot_P64461_exchange
   -> prot_P64461  (cytosol)
   Genes: lsrG

3521. prot_P64636_exchange
   -> prot_P64636  (cytosol)
   Genes: yrfG

3522. prot_P65870_exchange
   -> prot_P65870  (cytosol)
   Genes: queD

3523. prot_P66899_exchange
   -> prot_P66899  (cytosol)
   Genes: ygeX

3524. 2,3-diaminopropionate amonnia lyase (No1)
   2,3-diaminopropionate + H2O + 6.231e-06 prot_P66899 -> 2 Ammonium + Pyruvate  (cytosol)
   Genes: ygeX

3525. prot_P67910_exchange
   -> prot_P67910  (cytosol)
   Genes: rfaD

3526. prot_P68066_exchange
   -> prot_P68066  (cytosol)
   Genes: grcA

3527. prot_P68183_exchange
   -> prot_P68183  (cytosol)
   Genes: malG

3528. prot_P68187_exchange
   -> prot_P68187  (cytosol)
   Genes: malK

3529. prot_P68688_exchange
   -> prot_P68688  (cytosol)
   Genes: grxA

3530. prot_P68699_exchange
   -> prot_P68699  (cytosol)
   Genes: atpE

3531. prot_P68767_exchange
   -> prot_P68767  (cytosol)
   Genes: pepA

3532. prot_P69054_exchange
   -> prot_P69054  (cytosol)
   Genes: sdhC

3533. prot_P69330_exchange
   -> prot_P69330  (cytosol)
   Genes: citD

3534. prot_P69432_exchange
   -> prot_P69432  (cytosol)
   Genes: pgaD

3535. prot_P69441_exchange
   -> prot_P69441  (cytosol)
   Genes: adk

3536. Adenylate kinase (No1)
   ATP + AMP + 8.547e-07 prot_P69441 -> 2 ADP  (cytosol)
   Genes: adk

3537. Adentylate kinase (GTP) (No1)
   GTP + AMP + 2.9476e-07 prot_P69441 -> ADP + GDP  (cytosol)
   Genes: adk

3538. Adenylate kinase (reversible) (No1)
   2 ADP + 7.0952e-07 prot_P69441 -> ATP + AMP  (cytosol)
   Genes: adk

3539. Adentylate kinase (GTP) (reversible) (No1)
   ADP + GDP + 3.5476e-07 prot_P69441 -> GTP + AMP  (cytosol)
   Genes: adk

3540. prot_P69451_exchange
   -> prot_P69451  (cytosol)
   Genes: fadD

3541. prot_P69490_exchange
   -> prot_P69490  (cytosol)
   Genes: ccmE

3542. prot_P69503_exchange
   -> prot_P69503  (cytosol)
   Genes: apt

3543. prot_P69739_exchange
   -> prot_P69739  (cytosol)
   Genes: hyaA

3544. prot_P69741_exchange
   -> prot_P69741  (cytosol)
   Genes: hybO

3545. prot_P69776_exchange
   -> prot_P69776  (cytosol)
   Genes: lpp

3546. prot_P69783_exchange
   -> prot_P69783  (cytosol)
   Genes: crr

3547. prot_P69786_exchange
   -> prot_P69786  (cytosol)
   Genes: ptsG

3548. prot_P69791_exchange
   -> prot_P69791  (cytosol)
   Genes: chbA

3549. prot_P69795_exchange
   -> prot_P69795  (cytosol)
   Genes: chbB

3550. prot_P69797_exchange
   -> prot_P69797  (cytosol)
   Genes: manX

3551. prot_P69801_exchange
   -> prot_P69801  (cytosol)
   Genes: manY

3552. prot_P69805_exchange
   -> prot_P69805  (cytosol)
   Genes: manZ

3553. prot_P69811_exchange
   -> prot_P69811  (cytosol)
   Genes: fruB

3554. prot_P69820_exchange
   -> prot_P69820  (cytosol)
   Genes: ulaC

3555. prot_P69822_exchange
   -> prot_P69822  (cytosol)
   Genes: ulaB

3556. prot_P69824_exchange
   -> prot_P69824  (cytosol)
   Genes: cmtB

3557. prot_P69826_exchange
   -> prot_P69826  (cytosol)
   Genes: cmtA

3558. prot_P69828_exchange
   -> prot_P69828  (cytosol)
   Genes: gatA

3559. prot_P69831_exchange
   -> prot_P69831  (cytosol)
   Genes: gatC

3560. prot_P69874_exchange
   -> prot_P69874  (cytosol)
   Genes: potA

3561. prot_P69902_exchange
   -> prot_P69902  (cytosol)
   Genes: frc

3562. prot_P69908_exchange
   -> prot_P69908  (cytosol)
   Genes: gadA

3563. prot_P69910_exchange
   -> prot_P69910  (cytosol)
   Genes: gadB

3564. prot_P69922_exchange
   -> prot_P69922  (cytosol)
   Genes: fucI

3565. L-fucose isomerase (No1)
   L-Fucose + 1.0754e-06 prot_P69922 -> L-fuculose  (cytosol)
   Genes: fucI

3566. L-fucose isomerase (reversible) (No1)
   L-fuculose + 6.7088e-07 prot_P69922 -> L-Fucose  (cytosol)
   Genes: fucI

3567. prot_P69924_exchange
   -> prot_P69924  (cytosol)
   Genes: nrdB

3568. prot_P71241_exchange
   -> prot_P71241  (cytosol)
   Genes: wcaJ

3569. prot_P75682_exchange
   -> prot_P75682  (cytosol)
   Genes: yagE

3570. prot_P75691_exchange
   -> prot_P75691  (cytosol)
   Genes: yahK

3571. prot_P75713_exchange
   -> prot_P75713  (cytosol)
   Genes: allE

3572. Ureidoglycine aminohydrolase (No1)
   H2O + S-ureidoglycine + 3.6502e-07 prot_P75713 -> Ammonium + (-)-Ureidoglycolate  (cytosol)
   Genes: allE

3573. Ureidoglycolate hydrolase (No1)
   2 H+ + H2O + (-)-Ureidoglycolate + 0.015432 prot_P77731 -> Glyoxylate + 2 Ammonium + CO2  (cytosol)
   Genes: allA

3574. Ureidoglycolate dehydrogenase (No1)
   NAD+ + (-)-Ureidoglycolate + 4.4523e-06 prot_P77555 -> H+ + NADH + Oxalureate  (cytosol)
   Genes: allD

3575. prot_P75726_exchange
   -> prot_P75726  (cytosol)
   Genes: citF

3576. prot_P75728_exchange
   -> prot_P75728  (cytosol)
   Genes: ubiF

3577. prot_P75792_exchange
   -> prot_P75792  (cytosol)
   Genes: ybiV

3578. prot_P75796_exchange
   -> prot_P75796  (cytosol)
   Genes: gsiA

3579. Reduced glutathione via ABC system (periplasm) (No1)
   ATP [cytosol] + H2O [cytosol] + Reduced glutathione [periplasm] + 9.7466e-07 prot_P75796 [cytosol] + 9.7466e-07 prot_P75797 [cytosol] + 9.7466e-07 prot_P75798 [cytosol] + 9.7466e-07 prot_P75799 [cytosol] -> H+ [cytosol] + Reduced glutathione [cytosol] + ADP [cytosol] + Phosphate [cytosol]
   Genes: gsiC and gsiB and gsiA and gsiD

3580. prot_P75797_exchange
   -> prot_P75797  (cytosol)
   Genes: gsiB

3581. prot_P75798_exchange
   -> prot_P75798  (cytosol)
   Genes: gsiC

3582. prot_P75799_exchange
   -> prot_P75799  (cytosol)
   Genes: gsiD

3583. prot_P75804_exchange
   -> prot_P75804  (cytosol)
   Genes: yliI

3584. prot_P75806_exchange
   -> prot_P75806  (cytosol)
   Genes: ybjG

3585. prot_P75809_exchange
   -> prot_P75809  (cytosol)
   Genes: ybjI

3586. prot_P75820_exchange
   -> prot_P75820  (cytosol)
   Genes: amiD

3587. prot_P75823_exchange
   -> prot_P75823  (cytosol)
   Genes: ltaE

3588. prot_P75838_exchange
   -> prot_P75838  (cytosol)
   Genes: ycaO

3589. prot_P75851_exchange
   -> prot_P75851  (cytosol)
   Genes: ssuC

3590. prot_P75853_exchange
   -> prot_P75853  (cytosol)
   Genes: ssuA

3591. prot_P75893_exchange
   -> prot_P75893  (cytosol)
   Genes: rutF

3592. prot_P75894_exchange
   -> prot_P75894  (cytosol)
   Genes: rutE

3593. prot_P75895_exchange
   -> prot_P75895  (cytosol)
   Genes: rutD

3594. prot_P75897_exchange
   -> prot_P75897  (cytosol)
   Genes: rutB

3595. prot_P75898_exchange
   -> prot_P75898  (cytosol)
   Genes: rutA

3596. prot_P75905_exchange
   -> prot_P75905  (cytosol)
   Genes: pgaC

3597. prot_P75908_exchange
   -> prot_P75908  (cytosol)
   Genes: dgcT

3598. prot_P75913_exchange
   -> prot_P75913  (cytosol)
   Genes: ghrA

3599. prot_P75948_exchange
   -> prot_P75948  (cytosol)
   Genes: thiK

3600. prot_P75949_exchange
   -> prot_P75949  (cytosol)
   Genes: nagZ

3601. N-Acetyl-D-glucosamine(anhydrous)N-Acetylmuramyl-tripeptide beta -1,4-N-acetylglucosaminidase (No1)
   N-Acetyl-D-glucosamine(anhydrous)N-Acetylmuramyl-tripeptide + H2O + 2.7024e-06 prot_P75949 -> 1,6-anhydrous-N-Acetylmuramyl-tripeptide + N-Acetyl-D-glucosamine  (cytosol)
   Genes: nagZ

3602. N-Acetyl-D-glucosamine(anhydrous)N-Acetylmuramyl-tetrapeptide beta -1,4-N-acetylglucosaminidase (No1)
   N-Acetyl-D-glucosamine(anhydrous)N-Acetylmuramyl-tetrapeptide + H2O + 2.7024e-06 prot_P75949 -> N-Acetyl-D-glucosamine + 1,6-anhydrous-N-Acetylmuramyl-tetrapeptide  (cytosol)
   Genes: nagZ

3603. Anhydrous-N-Acetylmuramyl-tetrapeptide L,D-carboxypeptidase (No1)
   1,6-anhydrous-N-Acetylmuramyl-tetrapeptide + H2O + 1.7361e-06 prot_P76008 -> 1,6-anhydrous-N-Acetylmuramyl-tripeptide + D-Alanine  (cytosol)
   Genes: ldcA

3604. prot_P75954_exchange
   -> prot_P75954  (cytosol)
   Genes: ldtC

3605. prot_P75959_exchange
   -> prot_P75959  (cytosol)
   Genes: nagK

3606. prot_P76008_exchange
   -> prot_P76008  (cytosol)
   Genes: ldcA

3607. N-Acetyl-D-glucosamine(anhydrous)N-Acetylmuramyl-tetrapeptide L,D-carboxypeptidase (No1)
   N-Acetyl-D-glucosamine(anhydrous)N-Acetylmuramyl-tetrapeptide + H2O + 1.7361e-06 prot_P76008 -> N-Acetyl-D-glucosamine(anhydrous)N-Acetylmuramyl-tripeptide + D-Alanine  (cytosol)
   Genes: ldcA

3608. prot_P76014_exchange
   -> prot_P76014  (cytosol)
   Genes: dhaL

3609. prot_P76015_exchange
   -> prot_P76015  (cytosol)
   Genes: dhaK

3610. prot_P76038_exchange
   -> prot_P76038  (cytosol)
   Genes: puuD

3611. prot_P76052_exchange
   -> prot_P76052  (cytosol)
   Genes: abgB

3612. prot_P76077_exchange
   -> prot_P76077  (cytosol)
   Genes: paaA

3613. Ring 1,2-phenylacetyl-CoA epoxidase (NADPH) (No1)
   H+ + Phenylacetyl-CoA + O2 + NADPH + 4.4092e-06 prot_P76077 + 4.4092e-06 prot_P76078 + 4.4092e-06 prot_P76079 + 4.4092e-06 prot_P76080 + 4.4092e-06 prot_P76081 -> NADP + H2O + Ring 1,2-epoxyphenylacetyl-CoA  (cytosol)
   Genes: paaD and paaA and paaE and paaB and paaC

3614. Ring 1,2-epoxyphenylacetyl-CoA isomerase (oxepin-CoA forming) (No1)
   Ring 1,2-epoxyphenylacetyl-CoA + 4.4092e-06 prot_P77467 -> 2-oxepin-2(3H)-ylideneacetyl-CoA  (cytosol)
   Genes: paaG

3615. Oxepin-CoA hydrolase/ 3-oxo-5,6-dehydrosuberyl-CoA semialdehyde dehydrogenase (NADP+) (No1)
   NADP + 2 H2O + 2-oxepin-2(3H)-ylideneacetyl-CoA + 3.6478e-07 prot_P77455 -> 2 H+ + 3-oxo-5,6-dehydrosuberyl-CoA + NADPH  (cytosol)
   Genes: paaZ

3616. Ring 1,2-epoxyphenylacetyl-CoA isomerase (oxepin-CoA forming) (reversible) (No1)
   2-oxepin-2(3H)-ylideneacetyl-CoA + 4.4092e-06 prot_P77467 -> Ring 1,2-epoxyphenylacetyl-CoA  (cytosol)
   Genes: paaG

3617. prot_P76078_exchange
   -> prot_P76078  (cytosol)
   Genes: paaB

3618. prot_P76079_exchange
   -> prot_P76079  (cytosol)
   Genes: paaC

3619. prot_P76080_exchange
   -> prot_P76080  (cytosol)
   Genes: paaD

3620. prot_P76081_exchange
   -> prot_P76081  (cytosol)
   Genes: paaE

3621. prot_P76082_exchange
   -> prot_P76082  (cytosol)
   Genes: paaF

3622. prot_P76083_exchange
   -> prot_P76083  (cytosol)
   Genes: paaH

3623. prot_P76084_exchange
   -> prot_P76084  (cytosol)
   Genes: paaI

3624. Phenylacetyl-CoA thioesterase (No1)
   Phenylacetyl-CoA + H2O + 2.9551e-05 prot_P76084 -> H+ + Phenylacetic acid + CoA  (cytosol)
   Genes: paaI

3625. Phenylacetate-CoA ligase (No1)
   Phenylacetic acid + ATP + CoA + 6.9444e-06 prot_P76085 -> Phenylacetyl-CoA + Diphosphate + AMP  (cytosol)
   Genes: paaK

3626. Aldehyde dehydrogenase (phenylacetaldehyde, NAD) (reversible) (No1)
   2 H+ + Phenylacetic acid + NADH + 2.8696e-06 prot_P80668 -> NAD+ + Phenylacetaldehyde + H2O  (cytosol)
   Genes: feaB

3627. Aldehyde dehydrogenase (phenylacetaldehyde, NAD) (No1)
   NAD+ + Phenylacetaldehyde + H2O + 2.8696e-06 prot_P80668 -> 2 H+ + Phenylacetic acid + NADH  (cytosol)
   Genes: feaB

3628. Hydroxyphenylacetyl-CoA thioesterase (No1)
   3,4-dihydroxyphenylacetyl-CoA + H2O + 2.7778e-06 prot_P76084 -> H+ + 3-4-Dihydroxyphenylacetate + CoA  (cytosol)
   Genes: paaI

3629. prot_P76085_exchange
   -> prot_P76085  (cytosol)
   Genes: paaK

3630. prot_P76108_exchange
   -> prot_P76108  (cytosol)
   Genes: ydcS

3631. prot_P76112_exchange
   -> prot_P76112  (cytosol)
   Genes: mnaT

3632. prot_P76113_exchange
   -> prot_P76113  (cytosol)
   Genes: curA

3633. NADPH-dependent curcumin reductase (No1)
   H+ + Curcumin + NADPH + 2.924e-05 prot_P76113 -> NADP + Dihydrocurcumin  (cytosol)
   Genes: curA

3634. NADPH-dependent dihydrocurcumin reductase (No1)
   H+ + NADPH + Dihydrocurcumin + 2.924e-05 prot_P76113 -> NADP + Tetrahydrocurcumin  (cytosol)
   Genes: curA

3635. prot_P76129_exchange
   -> prot_P76129  (cytosol)
   Genes: dosP

3636. 3',5'-cyclic-nucleotide phosphodiesterase (No1)
   H2O + 3',5'-Cyclic GMP + 4.1459e-05 prot_P76129 -> H+ + GMP  (cytosol)
   Genes: dosP

3637. prot_P76142_exchange
   -> prot_P76142  (cytosol)
   Genes: lsrB

3638. prot_P76143_exchange
   -> prot_P76143  (cytosol)
   Genes: lsrF

3639. prot_P76145_exchange
   -> prot_P76145  (cytosol)
   Genes: tam

3640. prot_P76149_exchange
   -> prot_P76149  (cytosol)
   Genes: sad

3641. prot_P76173_exchange
   -> prot_P76173  (cytosol)
   Genes: ynfH

3642. prot_P76190_exchange
   -> prot_P76190  (cytosol)
   Genes: mepH

3643. prot_P76193_exchange
   -> prot_P76193  (cytosol)
   Genes: ldtE

3644. prot_P76194_exchange
   -> prot_P76194  (cytosol)
   Genes: sufE

3645. prot_P76215_exchange
   -> prot_P76215  (cytosol)
   Genes: astE

3646. prot_P76216_exchange
   -> prot_P76216  (cytosol)
   Genes: astB

3647. prot_P76217_exchange
   -> prot_P76217  (cytosol)
   Genes: astD

3648. prot_P76234_exchange
   -> prot_P76234  (cytosol)
   Genes: yeaE

3649. prot_P76245_exchange
   -> prot_P76245  (cytosol)
   Genes: dgcP

3650. prot_P76251_exchange
   -> prot_P76251  (cytosol)
   Genes: dmlA

3651. Malate decarboxylating oxidoreductase (decarboxylating) (No1)
   NAD+ + D-Malate + 4.9942e-06 prot_P76251 -> Pyruvate + NADH + CO2  (cytosol)
   Genes: dmlA

3652. prot_P76270_exchange
   -> prot_P76270  (cytosol)
   Genes: msrC

3653. prot_P76290_exchange
   -> prot_P76290  (cytosol)
   Genes: cmoA

3654. prot_P76316_exchange
   -> prot_P76316  (cytosol)
   Genes: dcyD

3655. D-cysteine desulfhydrase (No1)
   D-Cysteine + H2O + 3.858e-06 prot_P76316 -> Ammonium + Hydrogen sulfide + Pyruvate  (cytosol)
   Genes: dcyD

3656. prot_P76372_exchange
   -> prot_P76372  (cytosol)
   Genes: wzzB

3657. prot_P76373_exchange
   -> prot_P76373  (cytosol)
   Genes: ugd

3658. prot_P76422_exchange
   -> prot_P76422  (cytosol)
   Genes: thiD

3659. prot_P76423_exchange
   -> prot_P76423  (cytosol)
   Genes: thiM

3660. Hydroxyethylthiazole kinase (No1)
   ATP + 4-Methyl-5-(2-hydroxyethyl)-thiazole + 6.6908e-05 prot_P76423 -> H+ + ADP + 4-Methyl-5-(2-phosphoethyl)-thiazole  (cytosol)
   Genes: thiM

3661. prot_P76440_exchange
   -> prot_P76440  (cytosol)
   Genes: preT

3662. prot_P76445_exchange
   -> prot_P76445  (cytosol)
   Genes: lpxT

3663. prot_P76458_exchange
   -> prot_P76458  (cytosol)
   Genes: atoD

3664. prot_P76459_exchange
   -> prot_P76459  (cytosol)
   Genes: atoA

3665. prot_P76461_exchange
   -> prot_P76461  (cytosol)
   Genes: atoB

3666. prot_P76469_exchange
   -> prot_P76469  (cytosol)
   Genes: yfaU

3667. prot_P76472_exchange
   -> prot_P76472  (cytosol)
   Genes: arnD

3668. prot_P76473_exchange
   -> prot_P76473  (cytosol)
   Genes: arnT

3669. prot_P76491_exchange
   -> prot_P76491  (cytosol)
   Genes: yfbR

3670. prot_P76503_exchange
   -> prot_P76503  (cytosol)
   Genes: fadI

3671. prot_P76514_exchange
   -> prot_P76514  (cytosol)
   Genes: yfdR

3672. prot_P76518_exchange
   -> prot_P76518  (cytosol)
   Genes: yfdE

3673. prot_P76535_exchange
   -> prot_P76535  (cytosol)
   Genes: murQ

3674. prot_P76536_exchange
   -> prot_P76536  (cytosol)
   Genes: yfeX

3675. prot_P76558_exchange
   -> prot_P76558  (cytosol)
   Genes: maeB

3676. prot_P76577_exchange
   -> prot_P76577  (cytosol)
   Genes: pbpC

3677. prot_P76641_exchange
   -> prot_P76641  (cytosol)
   Genes: guaD

3678. prot_P76658_exchange
   -> prot_P76658  (cytosol)
   Genes: hldE

3679. prot_P77044_exchange
   -> prot_P77044  (cytosol)
   Genes: mhpC

3680. prot_P77150_exchange
   -> prot_P77150  (cytosol)
   Genes: pdxY

3681. prot_P77156_exchange
   -> prot_P77156  (cytosol)
   Genes: ydcU

3682. prot_P77161_exchange
   -> prot_P77161  (cytosol)
   Genes: glxR

3683. prot_P77172_exchange
   -> prot_P77172  (cytosol)
   Genes: pdeF

3684. prot_P77202_exchange
   -> prot_P77202  (cytosol)
   Genes: dsbG

3685. prot_P77215_exchange
   -> prot_P77215  (cytosol)
   Genes: rhmD

3686. prot_P77218_exchange
   -> prot_P77218  (cytosol)
   Genes: eutD

3687. prot_P77231_exchange
   -> prot_P77231  (cytosol)
   Genes: citG

3688. prot_P77243_exchange
   -> prot_P77243  (cytosol)
   Genes: prpD

3689. prot_P77247_exchange
   -> prot_P77247  (cytosol)
   Genes: hxpB

3690. prot_P77252_exchange
   -> prot_P77252  (cytosol)
   Genes: ykgE

3691. prot_P77256_exchange
   -> prot_P77256  (cytosol)
   Genes: ydjG

3692. prot_P77257_exchange
   -> prot_P77257  (cytosol)
   Genes: lsrA

3693. prot_P77272_exchange
   -> prot_P77272  (cytosol)
   Genes: murP

3694. prot_P77302_exchange
   -> prot_P77302  (cytosol)
   Genes: dgcM

3695. prot_P77319_exchange
   -> prot_P77319  (cytosol)
   Genes: hscC

3696. prot_P77334_exchange
   -> prot_P77334  (cytosol)
   Genes: pdeR

3697. prot_P77357_exchange
   -> prot_P77357  (cytosol)
   Genes: abgA

3698. prot_P77364_exchange
   -> prot_P77364  (cytosol)
   Genes: glxK

3699. prot_P77366_exchange
   -> prot_P77366  (cytosol)
   Genes: ycjU

3700. prot_P77374_exchange
   -> prot_P77374  (cytosol)
   Genes: ynfE

3701. prot_P77397_exchange
   -> prot_P77397  (cytosol)
   Genes: mhpA

3702. 3-(3-hydroxy-phenyl)propionate hydroxylase (No1)
   H+ + O2 + 3-(3-hydroxy-phenyl)propionate + NADH + 6.6138e-06 prot_P77397 -> 3-(2,3-Dihydroxyphenyl)propanoate + NAD+ + H2O  (cytosol)
   Genes: mhpA

3703. 3-hydroxycinnamate hydroxylase (No1)
   H+ + O2 + 3-hydroxycinnamic acid + NADH + 6.6138e-06 prot_P77397 -> 2,3-dihydroxicinnamic acid + NAD+ + H2O  (cytosol)
   Genes: mhpA

3704. prot_P77398_exchange
   -> prot_P77398  (cytosol)
   Genes: arnA

3705. prot_P77399_exchange
   -> prot_P77399  (cytosol)
   Genes: fadJ

3706. prot_P77425_exchange
   -> prot_P77425  (cytosol)
   Genes: allC

3707. Allantoate amidinohydrolase (No1)
   2 H+ + H2O + Allantoate + 1.5432e-05 prot_P77425 -> Ammonium + S-ureidoglycine + CO2  (cytosol)
   Genes: allC

3708. prot_P77432_exchange
   -> prot_P77432  (cytosol)
   Genes: lsrK

3709. prot_P77433_exchange
   -> prot_P77433  (cytosol)
   Genes: ykgG

3710. prot_P77434_exchange
   -> prot_P77434  (cytosol)
   Genes: alaC

3711. prot_P77444_exchange
   -> prot_P77444  (cytosol)
   Genes: sufS

3712. prot_P77454_exchange
   -> prot_P77454  (cytosol)
   Genes: glsA

3713. prot_P77455_exchange
   -> prot_P77455  (cytosol)
   Genes: paaZ

3714. prot_P77467_exchange
   -> prot_P77467  (cytosol)
   Genes: paaG

3715. prot_P77475_exchange
   -> prot_P77475  (cytosol)
   Genes: yqaB

3716. prot_P77488_exchange
   -> prot_P77488  (cytosol)
   Genes: dxs

3717. prot_P77495_exchange
   -> prot_P77495  (cytosol)
   Genes: prpE

3718. prot_P77499_exchange
   -> prot_P77499  (cytosol)
   Genes: sufC

3719. prot_P77522_exchange
   -> prot_P77522  (cytosol)
   Genes: sufB

3720. prot_P77526_exchange
   -> prot_P77526  (cytosol)
   Genes: yfcG

3721. prot_P77536_exchange
   -> prot_P77536  (cytosol)
   Genes: ykgF

3722. prot_P77541_exchange
   -> prot_P77541  (cytosol)
   Genes: prpB

3723. prot_P77555_exchange
   -> prot_P77555  (cytosol)
   Genes: allD

3724. prot_P77567_exchange
   -> prot_P77567  (cytosol)
   Genes: nhoA

3725. prot_P77570_exchange
   -> prot_P77570  (cytosol)
   Genes: anmK

3726. prot_P77580_exchange
   -> prot_P77580  (cytosol)
   Genes: mhpF

3727. prot_P77581_exchange
   -> prot_P77581  (cytosol)
   Genes: astC

3728. prot_P77596_exchange
   -> prot_P77596  (cytosol)
   Genes: yagF

3729. prot_P77608_exchange
   -> prot_P77608  (cytosol)
   Genes: mhpD

3730. prot_P77619_exchange
   -> prot_P77619  (cytosol)
   Genes: yfeW

3731. prot_P77625_exchange
   -> prot_P77625  (cytosol)
   Genes: hxpA

3732. prot_P77650_exchange
   -> prot_P77650  (cytosol)
   Genes: hcaD

3733. prot_P77671_exchange
   -> prot_P77671  (cytosol)
   Genes: allB

3734. Allantoinase (No1)
   H2O + Allantoin + 6.6138e-07 prot_P77671 -> H+ + Allantoate  (cytosol)
   Genes: allB

3735. prot_P77672_exchange
   -> prot_P77672  (cytosol)
   Genes: lsrC

3736. prot_P77674_exchange
   -> prot_P77674  (cytosol)
   Genes: patD

3737. prot_P77689_exchange
   -> prot_P77689  (cytosol)
   Genes: sufD

3738. prot_P77690_exchange
   -> prot_P77690  (cytosol)
   Genes: arnB

3739. prot_P77718_exchange
   -> prot_P77718  (cytosol)
   Genes: thiI

3740. prot_P77731_exchange
   -> prot_P77731  (cytosol)
   Genes: allA

3741. prot_P77756_exchange
   -> prot_P77756  (cytosol)
   Genes: queC

3742. 7-cyano-7-carbaguanine synthase (No1)
   Ammonium + ATP + 7-deaza-7-carboxyguanine + 2.1701e-05 prot_P77756 -> 7-cyano-7-carbaguanine + H+ + ADP + Phosphate + H2O  (cytosol)
   Genes: queC

3743. 7-cyano-7-deazaguanine reductase (No1)
   7-cyano-7-carbaguanine + 3 H+ + 2 NADPH + 0.0039124 prot_Q46920 -> 7-aminomethyl-7-deazaguanine + 2 NADP  (cytosol)
   Genes: queF

3744. prot_P77757_exchange
   -> prot_P77757  (cytosol)
   Genes: arnC

3745. prot_P77781_exchange
   -> prot_P77781  (cytosol)
   Genes: menI

3746. prot_P77783_exchange
   -> prot_P77783  (cytosol)
   Genes: ynfF

3747. prot_P77788_exchange
   -> prot_P77788  (cytosol)
   Genes: nudG

3748. prot_P77790_exchange
   -> prot_P77790  (cytosol)
   Genes: ddpX

3749. prot_P77791_exchange
   -> prot_P77791  (cytosol)
   Genes: maa

3750. prot_P77795_exchange
   -> prot_P77795  (cytosol)
   Genes: ydcT

3751. prot_P78055_exchange
   -> prot_P78055  (cytosol)
   Genes: fsaA

3752. prot_P78061_exchange
   -> prot_P78061  (cytosol)
   Genes: puuA

3753. prot_P80644_exchange
   -> prot_P80644  (cytosol)
   Genes: ssuE

3754. prot_P80645_exchange
   -> prot_P80645  (cytosol)
   Genes: ssuD

3755. prot_P80668_exchange
   -> prot_P80668  (cytosol)
   Genes: feaB

3756. prot_Q46799_exchange
   -> prot_Q46799  (cytosol)
   Genes: xdhA

3757. prot_Q46800_exchange
   -> prot_Q46800  (cytosol)
   Genes: xdhB

3758. prot_Q46801_exchange
   -> prot_Q46801  (cytosol)
   Genes: xdhC

3759. prot_Q46806_exchange
   -> prot_Q46806  (cytosol)
   Genes: hyuA

3760. Phenylhydantoinase (No1)
   Phenylhydantoin + H2O + 1.2513e-07 prot_Q46806 -> Phenylureidoacetic acid  (cytosol)
   Genes: hyuA

3761. prot_Q46810_exchange
   -> prot_Q46810  (cytosol)
   Genes: mocA

3762. prot_Q46822_exchange
   -> prot_Q46822  (cytosol)
   Genes: idi

3763. prot_Q46829_exchange
   -> prot_Q46829  (cytosol)
   Genes: bglA

3764. prot_Q46845_exchange
   -> prot_Q46845  (cytosol)
   Genes: yghU

3765. prot_Q46851_exchange
   -> prot_Q46851  (cytosol)
   Genes: gpr

3766. prot_Q46856_exchange
   -> prot_Q46856  (cytosol)
   Genes: yqhD

3767. 1,3-propanediol dehydrogenase (No1)
   H+ + 3-Hydroxypropanal + NADPH + 1.1111e-05 prot_Q46856 -> 1,3-Propanediol + NADP  (cytosol)
   Genes: yqhD

3768. 1,3-propanediol dehydrogenase (reversible) (No1)
   1,3-Propanediol + NADP + 2.5253e-07 prot_Q46856 -> H+ + 3-Hydroxypropanal + NADPH  (cytosol)
   Genes: yqhD

3769. prot_Q46857_exchange
   -> prot_Q46857  (cytosol)
   Genes: dkgA

3770. prot_Q46871_exchange
   -> prot_Q46871  (cytosol)
   Genes: nfeF

3771. Ferric-dicitrate reductase via nadph (No1)
   2 Fe(III)dicitrate + NADPH + 0.023373 prot_Q46871 -> H+ + 2 Fe2+ + NADP + 4 Citrate  (cytosol)
   Genes: nfeF

3772. prot_Q46877_exchange
   -> prot_Q46877  (cytosol)
   Genes: norV

3773. prot_Q46890_exchange
   -> prot_Q46890  (cytosol)
   Genes: ygbL

3774. prot_Q46893_exchange
   -> prot_Q46893  (cytosol)
   Genes: ispD

3775. prot_Q46915_exchange
   -> prot_Q46915  (cytosol)
   Genes: gudX

3776. prot_Q46920_exchange
   -> prot_Q46920  (cytosol)
   Genes: queF

3777. prot_Q46925_exchange
   -> prot_Q46925  (cytosol)
   Genes: csdA

3778. prot_Q46938_exchange
   -> prot_Q46938  (cytosol)
   Genes: kduI

3779. 5-keto-4-deoxyuronate isomerase (No1)
   4-Deoxy-L-threo-5-hexosulose uronate + 3.0864e-08 prot_Q46938 -> 2,5-Diketo-3-deoxy-D-gluconate  (cytosol)
   Genes: kduI

3780. prot_Q47140_exchange
   -> prot_Q47140  (cytosol)
   Genes: hcaF

3781. prot_Q47146_exchange
   -> prot_Q47146  (cytosol)
   Genes: fadE

3782. prot_Q47537_exchange
   -> prot_Q47537  (cytosol)
   Genes: tauA

3783. Taurine transport via ABC system (periplasm) (No1)
   ATP [cytosol] + H2O [cytosol] + Taurine [periplasm] + 9.7466e-07 prot_Q47537 [cytosol] + 9.7466e-07 prot_Q47538 [cytosol] + 9.7466e-07 prot_Q47539 [cytosol] -> H+ [cytosol] + ADP [cytosol] + Phosphate [cytosol] + Taurine [cytosol]
   Genes: tauA and tauC and tauB

3784. Butanesulfonate transport via ABC system (periplasm) (No2)
   9.7466e-07 prot_Q47537 + 9.7466e-07 prot_Q47538 + 9.7466e-07 prot_Q47539 + pmet_BUTSO3abcpp -> H+ + ADP + Phosphate + Butanesulfonate  (cytosol)
   Genes: tauB and tauA and tauC

3785. prot_Q47538_exchange
   -> prot_Q47538  (cytosol)
   Genes: tauB

3786. prot_Q47539_exchange
   -> prot_Q47539  (cytosol)
   Genes: tauC

3787. prot_Q47690_exchange
   -> prot_Q47690  (cytosol)
   Genes: mmuM

3788. prot_Q59385_exchange
   -> prot_Q59385  (cytosol)
   Genes: copA

3789. prot_Q6BEX0_exchange
   -> prot_Q6BEX0  (cytosol)
   Genes: ytfR

3790. prot_Q6BF16_exchange
   -> prot_Q6BF16  (cytosol)
   Genes: dgoA

3791. prot_Q6BF17_exchange
   -> prot_Q6BF17  (cytosol)
   Genes: dgoD

3792. Galactonate dehydratase (No1)
   D-Galactonate + 7.3493e-06 prot_Q6BF17 -> H2O + 2-Dehydro-3-deoxy-D-galactonate  (cytosol)
   Genes: dgoD

3793. prot_Q93K97_exchange
   -> prot_Q93K97  (cytosol)
   Genes: nudF